A KEGG organism pathway
Organism: Rhodococcus sp. 2G (Prokaryotes > Bacteria > Actinomycetota > Rhodococcus)
Genes are placed on KEGG's reference pathway by orthology. The organism may not use every step.
Only part of this genome's gene assignments is listed here.

Reactions
  alpha-D-Glucose => alpha-D-Glucose 6-phosphate. ATP + alpha-D-Glucose <=> ADP + alpha-D-Glucose 6-phosphate (R01786, EC 2.7.1.2). Catalysed by glucokinase: BO226_16675.
  alpha-D-Glucose => alpha-D-Glucose 6-phosphate. Polyphosphate + alpha-D-Glucose <=> Polyphosphate + alpha-D-Glucose 6-phosphate (R02189, EC 2.7.1.63). Catalysed by polyphosphate glucokinase: BO226_06360.
  3-Phospho-D-glycerate <=> 2-Phospho-D-glycerate. 2-Phospho-D-glycerate <=> 3-Phospho-D-glycerate (R01518, EC 5.4.2.11). Catalysed by 2,3-bisphosphoglycerate-dependent phosphoglycerate mutase: BO226_14460.
  Pyruvate + Thiamin diphosphate => 2-(alpha-Hydroxyethyl)thiamine diphosphate. Pyruvate + Thiamin diphosphate <=> 2-(alpha-Hydroxyethyl)thiamine diphosphate + CO2 (R00014, EC 1.2.4.1). Catalysed by pyruvate dehydrogenase E1 component: BO226_10980.
  2-(alpha-Hydroxyethyl)thiamine diphosphate + Enzyme N6-(lipoyl)lysine <=> [Dihydrolipoyllysine-residue acetyltransferase] S-acetyldihydrolipoyllysine + Thiamin diphosphate (R03270, EC 1.2.4.1). Catalysed by pyruvate dehydrogenase E1 component: BO226_10980.
  beta-D-Glucose => beta-D-Glucose 6-phosphate. ATP + beta-D-Glucose <=> ADP + beta-D-Glucose 6-phosphate (R01600, EC 2.7.1.2). Catalysed by glucokinase: BO226_16675.
  beta-D-Glucose => beta-D-Glucose 6-phosphate. Polyphosphate + beta-D-Glucose <=> Polyphosphate + beta-D-Glucose 6-phosphate (R02187, EC 2.7.1.63). Catalysed by polyphosphate glucokinase: BO226_06360.
  Acetaldehyde <=> Acetate. Acetaldehyde + NADP+ + H2O <=> Acetate + NADPH + H+ (R00711, EC 1.2.1.-). Catalysed by aldehyde dehydrogenase: BO226_13745.
  Ethanol <=> Acetaldehyde. Ethanol + NAD+ <=> Acetaldehyde + NADH + H+ (R00754, EC 1.1.1.1). Catalysed by alcohol dehydrogenase, propanol-preferring: BO226_16350.
  D-Glucose 1-phosphate <=> alpha-D-Glucose 6-phosphate (R00959, EC 5.4.2.2). Catalysed by phosphoglucomutase: BO226_12275.

The pathway described above: Glycolysis / Gluconeogenesis - Rhodococcus sp. 2G
KEGG pathway rhzg00010
Class: Metabolism > Carbohydrate metabolism

Glycolysis is the process of converting glucose into pyruvate and generating small amounts of ATP (energy) and NADH (reducing power). It is a central pathway that produces important precursor metabolites: six-carbon compounds of glucose-6P and fructose-6P and three-carbon compounds of glycerone-P, glyceraldehyde-3P, glycerate-3P, phosphoenolpyruvate, and pyruvate. Acetyl-CoA, another important precursor metabolite, is produced by oxidative decarboxylation of pyruvate. When the enzyme genes of this pathway are examined in completely sequenced genomes, the reaction steps of three-carbon compounds from glycerone-P to pyruvate form a conserved core module, which is found in almost all organisms and which sometimes contains operon structures in bacterial genomes. Gluconeogenesis is a synthesis pathway of glucose from noncarbohydrate precursors. It is essentially a reversal of glycolysis with minor variations of alternative paths.

Modules complete in this genome
  Glycolysis, core module involving three-carbon compounds (M00002)
  Gluconeogenesis, oxaloacetate => fructose-6P (M00003)
  Glycolysis (Embden-Meyerhof pathway), glucose => pyruvate (M00001)
